Cardiolipin Biosynthesis CL(18:2(9Z,12Z)/20:4(5Z,8Z,11Z,14Z)/20:4(5Z,8Z,11Z,14Z)/20:2(11Z,14Z)) (SMP0658265)

Organism: Rattus norvegicus
Category: Metabolite Pathway / Metabolic

Description
Cardiolipin (CL) is an important component of the inner mitochondrial membrane where it constitutes about 20% of the total lipid composition. It is essential for the optimal function of numerous enzymes that are involved in mitochondrial energy metabolism (Wikipedia). Cardiolipin biosynthesis occurs mainly in the mitochondria, but there also exists an alternative synthesis route for CDP-diacylglycerol that takes place in the endoplasmic reticulum. This second route may supplement this pathway. All membrane-localized enzymes are coloured dark green in the image. First, dihydroxyacetone phosphate (or glycerone phosphate) from glycolysis is used by the cytosolic enzyme glycerol-3-phosphate dehydrogenase [NAD(+)] to synthesize sn-glycerol 3-phosphate. Second, the mitochondrial outer membrane enzyme glycerol-3-phosphate acyltransferase esterifies an acyl-group to the sn-1 position of sn-glycerol 3-phosphate to form 1-acyl-sn-glycerol 3-phosphate (lysophosphatidic acid or LPA). Third, the enzyme 1-acyl-sn-glycerol-3-phosphate acyltransferase converts LPA into phosphatidic acid (PA or 1,2-diacyl-sn-glycerol 3-phosphate) by esterifying an acyl-group to the sn-2 position of the glycerol backbone. PA is then transferred to the inner mitochondrial membrane to continue cardiolipin synthesis. Fourth, magnesium-dependent phosphatidate cytidylyltransferase catalyzes the conversion of PA into CDP-diacylglycerol. Fifth, CDP-diacylglycerol--glycerol-3-phosphate 3-phosphatidyltransferase synthesizes phosphatidylglycerophosphate (PGP). Sixth, phosphatidylglycerophosphatase and protein-tyrosine phosphatase dephosphorylates PGP to form phosphatidylglycerol (PG). Last, cardiolipin synthase catalyzes the synthesis of cardiolipin by transferring a phosphatidyl group from a second CDP-diacylglycerol to PG. It requires a divalent metal cation cofactor.

References
PMID 15057822, PMID 22673903, PMID 15489334, PMID 15632090